Reactions with no subsystem in Streptococcus mutans TCI 228
Subsystem of AGORA2 Streptococcus mutans TCI 228, a genome-scale metabolic model of Streptococcus mutans TCI 228, version 2.01. It holds 12 reactions and 14 genes.

1. ATP synthase (four protons for one ATP), EC 3.6.3.14
   ADP [cytosol] + 4 H+ [extracellular space] + phosphate [cytosol] -> ATP [cytosol] + H2O [cytosol] + 3 H+ [cytosol]
   Genes: unknown gene and KAG_RS0106675 and unknown genes and KAG_RS0106690 and (I6L88_RS02085 [WP_002262939.1] or KAG_RS0106670) and unknown gene and KAG_RS0106685 and KAG_RS0106680

2. cytochrome oxidase bd (ubiquinol-8: 2 protons), EC 1.10.3.14
   2 H+ [cytosol] + 0.5 O2 [cytosol] + Ubiquinol-8 [cytosol] -> H2O [cytosol] + 2 H+ [extracellular space] + Ubiquinone-8 [cytosol]
   Genes: unknown gene and KAG_RS0105095 and unknown genes and KAG_RS0105090

3. Fe2 NAD oxidoreductase
   2 Fe2+ + H+ + NAD+ <-> 2 Fe3+ + NADH  (cytosol)
   Genes: KAG_RS0102355

4. bio1
   0.0079397 10-Formyltetrahydrofolate + 0.0079397 2-Demethylmenaquinone 8 + 0.0079397 5-Methyltetrahydrofolate + 0.0079397 acyl carrier protein + 0.0018061 Peptidoglycan polymer (n subunits) + 0.0079397 Adenosylcobalamin + 0.0018061 Anteisoheptadecanoyllipoteichoic acid (n=24), linked, unsubstituted + 0.0018061 Anteisoheptadecanoyllipoteichoic acid (n=24), linked, N-acetyl-D-glucosamine + 0.0018061 Anteisoheptadecanoyllipoteichoic acid (n=24), linked, D-alanine substituted + 0.0018061 Anteisoheptadecanoyllipoteichoic acid (n=24), linked, glucose substituted + 0.26756 L-alanine + 0.0079397 S-Adenosyl-L-methionine + 0.1934 L-arginine + 0.14833 L-asparagine + 0.14833 L-aspartate + 41.2914 ATP + 0.0079397 calcium(2+) + 0.0079397 Chloride + 0.0085871 cardiolipin (tetraoctadecanoyl, n-C18:0) + 0.0085871 cardiolipin (14-methyl-hexadecanoyl, anteiso-C17) + 0.0085871 cardiolipin (15-methyl-hexadecanoyl, iso-C17) + 0.0079397 CoA + 0.0079397 Co2+ + 0.026124 CTP + 0.0079397 Cu2+ + 0.056954 L-cysteine + 0.016959 dATP + 0.0099176 dCTP + 0.0099176 dGTP + DNA replication + 0.016959 dTTP + 0.0079397 FAD + 0.0079397 Fe2+ + 0.0079397 Fe3+ + 0.261 L-glutamine + 0.261 L-glutamate + 0.40933 Glycine + 0.0018061 glycerol teichoic acid (n=45), linked, unsubstituted + 0.0018061 glycerol teichoic acid (n=45), linked, D-ala substituted + 0.0018061 glycerol teichoic acid (n=45), linked, glucose substituted + 0.0079397 Reduced glutathione + 0.042403 GTP + 41.257 H+ + 0.081948 L-histidine + 0.0018061 Isoheptadecanoyllipoteichoic acid (n=24), linked, unsubstituted + 0.0018061 Isoheptadecanoyllipoteichoic acid (n=24), linked, N-acetyl-D-glucosamine + 0.0018061 Isoheptadecanoyllipoteichoic acid (n=24), linked, D-alanine substituted + 0.0018061 Isoheptadecanoyllipoteichoic acid (n=24), linked, glucose substituted + 0.27043 L-isoleucine + 0.0079397 potassium + 0.34746 L-leucine + 0.3237 L-lysine + 0.1135 L-methionine + 0.0079397 magnesium + 0.0079397 Mn2+ + 0.0079397 Menaquinone 8 + 0.0079397 NAD+ + 0.0079397 NADP+ + 0.0085871 phosphatidylethanolamine (dioctadecanoyl, n-C18:0) + 0.0085871 Phosphatidylethanolamine (14-methyl-hexadecanoyl, anteiso-C17) + 0.0085871 Phosphatidylethanolamine (15-methyl-hexadecanoyl, iso-C17) + 0.0085871 Phosphatidylglycerol (dioctadecanoyl, n-C18:0) + 0.0085871 Phosphatidylglycerol (14-methyl-hexadecanoyl, anteiso-C17) + 0.0085871 Phosphatidylglycerol (15-methyl-hexadecanoyl, iso-C17) + 0.17619 L-phenylalanine + 0.0079397 Protoheme + 0.16103 L-proline + Protein biosynthesis + 0.0079397 Putrescine + 0.0079397 Pyridoxal 5-phosphate + 0.0079397 Ubiquinone-8 + 0.0079397 Riboflavin + RNA transcription + 0.21675 L-serine + 0.0079397 Siroheme + 0.0079397 sulfate + 0.0079397 Spermidine + 0.0018061 Stearoyllipoteichoic acid (n=24), linked, unsubstituted + 0.0018061 Stearoyllipoteichoic acid (n=24), linked, N-acetyl-D-glucosamine + 0.0018061 Stearoyllipoteichoic acid (n=24), linked, D-alanine substituted + 0.0018061 Stearoyllipoteichoic acid (n=24), linked, glucose substituted + 0.0018061 minor teichoic acid (acetylgalactosamine glucose phosphate, n=30) + 0.0079397 5,6,7,8-Tetrahydrofolate + 0.0079397 Thiamine diphosphate + 0.18684 L-threonine + 0.054496 L-tryptophan + 0.11104 L-tyrosine + 0.0018061 Undecaprenyl diphosphate + 0.028225 UTP + 0.30772 L-valine + 0.0079397 Zinc -> 0.0072242 Peptidoglycan polymer (n-1 subunits) + 41.257 ADP + 0.0079397 apoprotein + Produced biomass + 0.0079397 Cobinamide + 0.0079397 5,6-Dimethylbenzimidazole + 45.354 H2O + 41.2491 phosphate + 0.1849 Diphosphate  (cytosol)

5. flavin reductase (NAD), EC 1.5.1.36, 1.5.1.41
   H+ + NADH + Riboflavin -> NAD+ + Reduced riboflavin  (cytosol)
   Genes: KAG_RS0102495

6. ferredoxin oxidoreductase, EC 1.18.1.2
   Reduced ferredoxin + NADP+ <-> Oxidized ferredoxin + H+ + NADPH  (cytosol)
   Genes: WP_002271153.1

7. NADH dehydrogenase (menaquinone-8 & 0 protons), EC 1.6.5.3
   H+ + Menaquinone 8 + NADH -> Menaquinol 8 + NAD+  (cytosol)
   Genes: WP_019318736.1 or WP_011074505.1

8. NADH dehydrogenase (ubiquinone-8 ), EC 1.6.5.3
   H+ + NADH + Ubiquinone-8 -> NAD+ + Ubiquinol-8  (cytosol)
   Genes: WP_011074505.1 or WP_019318736.1

9. NADH dehydrogenase (ubiquinone-8 & 3.5 protons), EC 1.6.5.3
   4.5 H+ [cytosol] + NADH [cytosol] + Ubiquinone-8 [cytosol] -> 3.5 H+ [extracellular space] + NAD+ [cytosol] + Ubiquinol-8 [cytosol]
   Genes: WP_019318830.1

10. NADH dehydrogenase (menaquinone-8 & 2 protons), EC 1.6.5.3
   3 H+ [cytosol] + Menaquinone 8 [cytosol] + NADH [cytosol] -> 2 H+ [extracellular space] + Menaquinol 8 [cytosol] + NAD+ [cytosol]
   Genes: WP_019318830.1

11. NADH dehydrogenase (demethylmenaquinone-8 & 2.8 protons), EC 1.6.5.3
   2-Demethylmenaquinone 8 [cytosol] + 3.8 H+ [cytosol] + NADH [cytosol] -> 2-Demethylmenaquinol 8 [cytosol] + 2.8 H+ [extracellular space] + NAD+ [cytosol]
   Genes: WP_019318830.1

12. NADH dehydrogenase (demethylmenaquinone-8 & 0 protons), EC 1.6.5.3
   2-Demethylmenaquinone 8 + H+ + NADH -> 2-Demethylmenaquinol 8 + NAD+  (cytosol)
   Genes: WP_011074505.1 or WP_019318736.1